# Biosynthesis of nucleotide sugars - Burkholderia pseudomallei HBPUB10134a
KEGG pathway bpsh01250
Organism: Burkholderia pseudomallei HBPUB10134a (Prokaryotes > Bacteria > Betaproteobacteria > Burkholderia)
The steps and any description are KEGG's general ones. This genome's genes are matched to them by orthology.
Class: Pathway map

[UDP-MurNAc biosynthesis, Fru-6P => UDP-MurNAc (module M00995, complete in this genome)]
(1) D-Fructose 6-phosphate => D-Glucosamine 6-phosphate. L-Glutamine + D-Fructose 6-phosphate <=> L-Glutamate + D-Glucosamine 6-phosphate (R00768, EC 2.6.1.16). Catalysed by glutamine---fructose-6-phosphate transaminase (isomerizing): glmS (DR55_3288), glmS (DR55_5715), DR55_583, glmS (DR55_774).
(2) D-Glucosamine 6-phosphate => alpha-D-Glucosamine 1-phosphate. alpha-D-Glucosamine 1-phosphate <=> D-Glucosamine 6-phosphate (R02060, EC 5.4.2.10). Catalysed by phosphoglucosamine mutase: glmM (DR55_3239).
(3) alpha-D-Glucosamine 1-phosphate => N-Acetyl-alpha-D-glucosamine 1-phosphate. Acetyl-CoA + alpha-D-Glucosamine 1-phosphate <=> CoA + N-Acetyl-alpha-D-glucosamine 1-phosphate (R05332, EC 2.3.1.157). Catalysed by bifunctional UDP-N-acetylglucosamine pyrophosphorylase / glucosamine-1-phosphate N-acetyltransferase: glmU (DR55_773).
(4) N-Acetyl-alpha-D-glucosamine 1-phosphate => UDP-N-acetyl-alpha-D-glucosamine. UTP + N-Acetyl-alpha-D-glucosamine 1-phosphate <=> Diphosphate + UDP-N-acetyl-alpha-D-glucosamine (R00416, EC 2.7.7.23). Catalysed by bifunctional UDP-N-acetylglucosamine pyrophosphorylase / glucosamine-1-phosphate N-acetyltransferase: glmU.
(5) UDP-N-acetyl-alpha-D-glucosamine => UDP-N-acetyl-3-(1-carboxyvinyl)-D-glucosamine. Phosphoenolpyruvate + UDP-N-acetyl-alpha-D-glucosamine <=> UDP-N-acetyl-3-(1-carboxyvinyl)-D-glucosamine + Orthophosphate (R00660, EC 2.5.1.7). Catalysed by UDP-N-acetylglucosamine 1-carboxyvinyltransferase: murA (DR55_1361), DR55_4348.
(6) UDP-N-acetyl-3-(1-carboxyvinyl)-D-glucosamine => UDP-N-acetylmuramate. UDP-N-acetylmuramate + NAD+ <=> UDP-N-acetyl-3-(1-carboxyvinyl)-D-glucosamine + NADH + H+ (R03191, EC 1.3.1.98). Catalysed by UDP-N-acetylmuramate dehydrogenase: murB (DR55_252). Alternatively: UDP-N-acetylmuramate + NADP+ <=> UDP-N-acetyl-3-(1-carboxyvinyl)-D-glucosamine + NADPH + H+ (R03192, EC 1.3.1.98). Catalysed by UDP-N-acetylmuramate dehydrogenase: murB.

[ADP-LDmanHep biosynthesis, sedoheptulose-7P => ADP-LDmanHep (module M00064, complete in this genome)]
(1) Sedoheptulose 7-phosphate <=> D-glycero-beta-D-manno-Heptose 7-phosphate (R05645, EC 5.3.1.28). Catalysed by D-sedoheptulose 7-phosphate isomerase: DR55_1228, gmhA (DR55_1723).
(2) D-glycero-beta-D-manno-Heptose 7-phosphate => D-glycero-beta-D-manno-Heptose 1,7-bisphosphate. ATP + D-glycero-beta-D-manno-Heptose 7-phosphate <=> ADP + D-glycero-beta-D-manno-Heptose 1,7-bisphosphate (R05646, EC 2.7.1.167). Catalysed by D-glycero-beta-D-manno-heptose-7-phosphate kinase: rfaE (DR55_2000).
(3) D-glycero-beta-D-manno-Heptose 1,7-bisphosphate => D-glycero-beta-D-manno-Heptose 1-phosphate. D-glycero-beta-D-manno-Heptose 1,7-bisphosphate + H2O <=> D-glycero-beta-D-manno-Heptose 1-phosphate + Orthophosphate (R05647, EC 3.1.3.82). Catalysed by D-glycero-D-manno-heptose 1,7-bisphosphate phosphatase: gmhB (DR55_1725), DR55_427, DR55_5475.
(4) D-glycero-beta-D-manno-Heptose 1-phosphate => ADP-D-glycero-beta-D-manno-heptose. ATP + D-glycero-beta-D-manno-Heptose 1-phosphate <=> Diphosphate + ADP-D-glycero-beta-D-manno-heptose (R05644, EC 2.7.7.70). Catalysed by D-glycero-beta-D-manno-heptose 1-phosphate adenylyltransferase: rfaE (DR55_689).
(5) ADP-D-glycero-beta-D-manno-heptose <=> ADP-L-glycero-beta-D-manno-heptose (R05176, EC 5.1.3.20). Catalysed by ADP-L-glycero-D-manno-heptose 6-epimerase: rfaD (DR55_2001).

[CMP-KDO biosynthesis, ribulose-5P => CMP-KDO (module M00063, complete in this genome)]
(1) D-Ribulose 5-phosphate => D-Arabinose 5-phosphate. D-Arabinose 5-phosphate <=> D-Ribulose 5-phosphate (R01530, EC 5.3.1.13). Catalysed by arabinose-5-phosphate isomerase: DR55_1748, DR55_539.
(2) D-Arabinose 5-phosphate => 3-Deoxy-D-manno-octulosonate 8-phosphate. 3-Deoxy-D-manno-octulosonate 8-phosphate + Orthophosphate <=> Phosphoenolpyruvate + D-Arabinose 5-phosphate + H2O (R03254, EC 2.5.1.55). Catalysed by 2-dehydro-3-deoxyphosphooctonate aldolase (KDO 8-P synthase): kdsA (DR55_1746), kdsA (DR55_2250).
(3) 3-Deoxy-D-manno-octulosonate 8-phosphate => 3-Deoxy-D-manno-octulosonate. 3-Deoxy-D-manno-octulosonate 8-phosphate + H2O <=> 3-Deoxy-D-manno-octulosonate + Orthophosphate (R03350, EC 3.1.3.45). Catalysed by 3-deoxy-D-manno-octulosonate 8-phosphate phosphatase (KDO 8-P phosphatase): DR55_1747, DR55_540.
(4) 3-Deoxy-D-manno-octulosonate => CMP-3-deoxy-D-manno-octulosonate. CTP + 3-Deoxy-D-manno-octulosonate <=> Diphosphate + CMP-3-deoxy-D-manno-octulosonate (R03351, EC 2.7.7.38). Catalysed by 3-deoxy-manno-octulosonate cytidylyltransferase (CMP-KDO synthetase): kdsB (DR55_244).

[dTDP-L-Rha biosynthesis, Glc-1P => dTDP-L-Rha (module M00793, complete in this genome)]
(1) D-Glucose 1-phosphate => dTDP-glucose. dTTP + D-Glucose 1-phosphate <=> Diphosphate + dTDP-glucose (R02328, EC 2.7.7.24). Catalysed by glucose-1-phosphate thymidylyltransferase: rfbA (DR55_1834).
(2) dTDP-glucose => dTDP-4-oxo-6-deoxy-D-glucose. dTDP-glucose <=> dTDP-4-oxo-6-deoxy-D-glucose + H2O (R06513, EC 4.2.1.46). Catalysed by dTDP-glucose 4,6-dehydratase: rfbB (DR55_1833).
(3) dTDP-4-oxo-6-deoxy-D-glucose <=> dTDP-4-dehydro-beta-L-rhamnose (R06514, EC 5.1.3.13). Catalysed by dTDP-4-dehydrorhamnose 3,5-epimerase: rfbC (DR55_1835).
(4) dTDP-4-dehydro-beta-L-rhamnose => dTDP-L-rhamnose. dTDP-L-rhamnose + NADP+ <=> dTDP-4-dehydro-beta-L-rhamnose + NADPH + H+ (R02777, EC 1.1.1.133). Catalysed by dTDP-4-dehydrorhamnose reductase: rfbD (DR55_1836).

[GDP-DDmanHep biosynthesis, sedoheptulose-7P => GDP-DDmanHep (module M01028, complete in this genome)]
(1) Sedoheptulose 7-phosphate <=> D-glycero-alpha-D-manno-Heptose 7-phosphate (R09769, EC 5.3.1.28). Catalysed by D-sedoheptulose 7-phosphate isomerase: DR55_1228, gmhA.
(2) D-glycero-alpha-D-manno-Heptose 7-phosphate => D-glycero-alpha-D-manno-Heptose 1,7-bisphosphate. D-glycero-alpha-D-manno-Heptose 7-phosphate + ATP <=> D-glycero-alpha-D-manno-Heptose 1,7-bisphosphate + ADP (R09770, EC 2.7.1.168). Catalysed by D-glycero-alpha-D-manno-heptose-7-phosphate kinase: DR55_1722.
(3) D-glycero-alpha-D-manno-Heptose 1,7-bisphosphate => D-glycero-alpha-D-manno-Heptose 1-phosphate. D-glycero-alpha-D-manno-Heptose 1,7-bisphosphate + H2O <=> D-glycero-alpha-D-manno-Heptose 1-phosphate + Orthophosphate (R09771, EC 3.1.3.83). Catalysed by D-glycero-D-manno-heptose 1,7-bisphosphate phosphatase: gmhB, DR55_427, DR55_5475.
(4) D-glycero-alpha-D-manno-Heptose 1-phosphate => GDP-D-glycero-alpha-D-manno-heptose. D-glycero-alpha-D-manno-Heptose 1-phosphate + GTP <=> GDP-D-glycero-alpha-D-manno-heptose + Diphosphate (R09772, EC 2.7.7.71). Catalysed by D-glycero-alpha-D-manno-heptose 1-phosphate guanylyltransferase: DR55_1724.

[UDP-MurNAc biosynthesis, anhMurNAc => UDP-MurNAc (module M00996, complete in this genome)]
(1) 1,6-Anhydro-N-acetyl-beta-muramate => N-Acetylmuramic acid 6-phosphate. ATP + 1,6-Anhydro-N-acetyl-beta-muramate + H2O <=> ADP + N-Acetylmuramic acid 6-phosphate (R12755, EC 2.7.1.170). Catalysed by anhydro-N-acetylmuramic acid kinase: anmK (DR55_1612).
(2) N-Acetylmuramic acid 6-phosphate => N-Acetylmuramate. N-Acetylmuramic acid 6-phosphate + H2O <=> N-Acetylmuramate + Orthophosphate (R11785, EC 3.1.3.105). Catalysed by N-acetyl-D-muramate 6-phosphate phosphatase: gph (DR55_1986).
(3) N-Acetylmuramate => N-Acetylmuramic acid alpha-1-phosphate. N-Acetylmuramate + ATP <=> N-Acetylmuramic acid alpha-1-phosphate + ADP (R11024, EC 2.7.1.221). Catalysed by N-acetylmuramate 1-kinase: DR55_436.
(4) N-Acetylmuramic acid alpha-1-phosphate => UDP-N-acetylmuramate. N-Acetylmuramic acid alpha-1-phosphate + UTP <=> UDP-N-acetylmuramate + Diphosphate (R11025, EC 2.7.7.99). Catalysed by N-acetyl-alpha-D-muramate 1-phosphate uridylyltransferase: DR55_437.

[UDP-Glc biosynthesis, Glc => UDP-Glc (module M00549, complete in this genome)]
(1) alpha-D-Glucose => alpha-D-Glucose 6-phosphate. ATP + alpha-D-Glucose <=> ADP + alpha-D-Glucose 6-phosphate (R01786, EC 2.7.1.2). Catalysed by glucokinase: glk (DR55_1906).
(2) alpha-D-Glucose 6-phosphate => D-Glucose 1-phosphate. D-Glucose 1-phosphate <=> alpha-D-Glucose 6-phosphate (R00959, EC 5.4.2.2). Catalysed by phosphomannomutase / phosphoglucomutase: DR55_1853.
(3) D-Glucose 1-phosphate => UDP-glucose. UTP + D-Glucose 1-phosphate <=> Diphosphate + UDP-glucose (R00289, EC 2.7.7.9). Catalysed by UTP--glucose-1-phosphate uridylyltransferase: galU (DR55_1749), galU (DR55_3092), galU (DR55_3588).

[GDP-Man biosynthesis, Fru-6P => GDP-Man (module M01000, complete in this genome)]
(1) D-Fructose 6-phosphate <=> D-Mannose 6-phosphate. D-Mannose 6-phosphate <=> D-Fructose 6-phosphate (R00772, EC 5.3.1.8). Catalysed by mannose-1-phosphate guanylyltransferase / mannose-6-phosphate isomerase: DR55_1708, DR55_489, DR55_5903.
(2) D-Mannose 6-phosphate <=> D-Mannose 1-phosphate (R01818, EC 5.4.2.8). Catalysed by phosphomannomutase / phosphoglucomutase: DR55_1853.
(3) D-Mannose 1-phosphate => GDP-mannose. GTP + D-Mannose 1-phosphate <=> Diphosphate + GDP-mannose (R00885, EC 2.7.7.13). Catalysed by mannose-1-phosphate guanylyltransferase / mannose-6-phosphate isomerase: DR55_1708, DR55_489, DR55_5903.

[GDP-D-Rha biosynthesis, GDP-Man => GDP-D-Rha (module M01018, complete in this genome)]
(1) GDP-mannose => GDP-4-dehydro-6-deoxy-D-mannose. GDP-mannose <=> GDP-4-dehydro-6-deoxy-D-mannose + H2O (R00888, EC 4.2.1.47). Catalysed by GDPmannose 4,6-dehydratase: gmd (DR55_3581).
(2) GDP-4-dehydro-6-deoxy-D-mannose => GDP-6-deoxy-D-mannose. GDP-6-deoxy-D-mannose + NAD+ <=> GDP-4-dehydro-6-deoxy-D-mannose + NADH + H+ (R03397, EC 1.1.1.281). Catalysed by GDP-4-dehydro-6-deoxy-D-mannose reductase: DR55_1721. Alternatively: GDP-6-deoxy-D-mannose + NADP+ <=> GDP-4-dehydro-6-deoxy-D-mannose + NADPH + H+ (R03399, EC 1.1.1.281). Catalysed by GDP-4-dehydro-6-deoxy-D-mannose reductase: DR55_1721.

[GDP-6-deoxy-Tal biosynthesis, GDP-Man => GDP-6-deoxy-Tal (module M01019, complete in this genome)]
(1) GDP-mannose => GDP-4-dehydro-6-deoxy-D-mannose. Reaction R00888 (gmd), as in step 1 of module M01018.
(2) GDP-4-dehydro-6-deoxy-D-mannose => GDP-6-deoxy-D-talose. GDP-6-deoxy-D-talose + NAD+ <=> GDP-4-dehydro-6-deoxy-D-mannose + NADH + H+ (R03396, EC 1.1.1.135). Catalysed by GDP-6-deoxy-D-talose 4-dehydrogenase: DR55_3579. Alternatively: GDP-6-deoxy-D-talose + NADP+ <=> GDP-4-dehydro-6-deoxy-D-mannose + NADPH + H+ (R03398, EC 1.1.1.135). Catalysed by GDP-6-deoxy-D-talose 4-dehydrogenase: DR55_3579.

[CDP-Tyv biosynthesis, Glc-1P => CDP-Par => CDP-Tyv (module M01029, partly present)]
(1) D-Glucose 1-phosphate => CDP-glucose. CTP + D-Glucose 1-phosphate <=> Diphosphate + CDP-glucose (R00956, EC 2.7.7.33). Catalysed by glucose-1-phosphate cytidylyltransferase: rfbF (DR55_4934).
(2) CDP-glucose => CDP-4-dehydro-6-deoxy-D-glucose. CDP-glucose <=> CDP-4-dehydro-6-deoxy-D-glucose + H2O (R02426, EC 4.2.1.45). Catalysed by CDP-glucose 4,6-dehydratase: rfbG (DR55_4933).
(3) CDP-4-dehydro-6-deoxy-D-glucose => CDP-4-dehydro-3,6-dideoxy-D-glucose. CDP-4-dehydro-3,6-dideoxy-D-glucose + NAD+ + H2O <=> CDP-4-dehydro-6-deoxy-D-glucose + NADH + H+ (R03391, EC 1.17.1.1). Catalysed by CDP-4-dehydro-6-deoxyglucose reductase, E3: DR55_189; CDP-4-dehydro-6-deoxyglucose reductase, E1: ddhC (DR55_4932). Alternatively: CDP-4-dehydro-3,6-dideoxy-D-glucose + NADP+ + H2O <=> CDP-4-dehydro-6-deoxy-D-glucose + NADPH + H+ (R03392, EC 1.17.1.1). Catalysed by CDP-4-dehydro-6-deoxyglucose reductase, E3: DR55_189; CDP-4-dehydro-6-deoxyglucose reductase, E1: ddhC.
(4) CDP-4-dehydro-3,6-dideoxy-D-glucose => CDP-3,6-dideoxy-D-glucose. Reaction R04265. No gene is listed for this step.
(5) CDP-3,6-dideoxy-D-glucose => CDP-3,6-dideoxy-D-mannose. Reaction R04266. No gene is listed for this step.

[UDP-Xyl/L-Ara biosynthesis, UDP-Glc => UDP-Xyl => UDP-L-Ala (module M00997, partly present)]
(1) UDP-glucose => UDP-glucuronate. UDP-glucose + H2O + 2 NAD+ <=> UDP-glucuronate + 2 NADH + 2 H+ (R00286, EC 1.1.1.22). Catalysed by UDPglucose 6-dehydrogenase: DR55_1999, DR55_5905.
(2) UDP-glucuronate => UDP-D-xylose. UDP-glucuronate <=> UDP-D-xylose + CO2 (R01384, EC 4.1.1.35). Catalysed by UDP-glucuronate decarboxylase: DR55_5486.
(3) UDP-D-xylose <=> UDP-L-arabinose. Reaction R01473. No gene is listed for this step.

[Further reactions]
  dTDP-4-oxo-6-deoxy-D-glucose => dTDP-4-amino-4,6-dideoxy-D-glucose. dTDP-4-amino-4,6-dideoxy-D-glucose + 2-Oxoglutarate <=> dTDP-4-oxo-6-deoxy-D-glucose + L-Glutamate (R02773, EC 2.6.1.33). Catalysed by dTDP-4-amino-4,6-dideoxy-D-glucose transaminase: DR55_1178.
  UDP-N-acetyl-alpha-D-glucosamine <=> UDP-N-acetyl-D-mannosamine (R00420, EC 5.1.3.14). Catalysed by UDP-N-acetylglucosamine 2-epimerase (non-hydrolysing): DR55_5708.
  UDP-glucose <=> UDP-alpha-D-galactose (R00291, EC 5.1.3.2). Catalysed by UDP-glucose 4-epimerase: galE (DR55_1849).
  dTDP-6-deoxy-beta-L-talose <=> dTDP-L-rhamnose (R10279, EC 5.1.3.25). Catalysed by dTDP-L-rhamnose 4-epimerase: DR55_1840.
  alpha-D-Glucose 6-phosphate <=> D-Fructose 6-phosphate (R13199, EC 5.3.1.9). Catalysed by glucose-6-phosphate isomerase: DR55_2528.
  N-Acetyl-D-glucosamine => N-Acetyl-alpha-D-glucosamine 1-phosphate. N-Acetyl-D-glucosamine + ATP <=> N-Acetyl-alpha-D-glucosamine 1-phosphate + ADP (R08968, EC 2.7.1.162, 2.7.1.-). Catalysed by N-acetylmuramate 1-kinase: DR55_436.
  D-Fructose => D-Fructose 6-phosphate. ATP + D-Fructose <=> ADP + D-Fructose 6-phosphate (R00760, EC 2.7.1.4). Catalysed by fructokinase: DR55_293, DR55_766.

[Modules complete in this genome]
  CMP-KDO biosynthesis, ribulose-5P => CMP-KDO (M00063)
  ADP-LDmanHep biosynthesis, sedoheptulose-7P => ADP-LDmanHep (M00064)
  UDP-Glc biosynthesis, Glc => UDP-Glc (M00549)
  dTDP-L-Rha biosynthesis, Glc-1P => dTDP-L-Rha (M00793)
  UDP-GlcNAc biosynthesis, prokaryotes, Fru-6P => UDP-GlcNAc (M00909)
  UDP-MurNAc biosynthesis, Fru-6P => UDP-MurNAc (M00995)
  GDP-DDmanHep biosynthesis, sedoheptulose-7P => GDP-DDmanHep (M01028)
  UDP-MurNAc biosynthesis, anhMurNAc => UDP-MurNAc (M00996)
  GDP-Man biosynthesis, Fru-6P => GDP-Man (M01000)
  GDP-D-Rha biosynthesis, GDP-Man => GDP-D-Rha (M01018)
  GDP-6-deoxy-Tal biosynthesis, GDP-Man => GDP-6-deoxy-Tal (M01019)
